Pyruvate metabolism in Rikenellaceae nov ERR2221110
Subsystem of AGORA2 Rikenellaceae nov ERR2221110, a genome-scale metabolic model of Rikenellaceae nov ERR2221110, version 2.01. It holds 8 reactions and 9 genes.

- Aminoacetaldehyde + Water + Nicotinamide adenine dinucleotide ⇌ Glycine + 2 proton + Nicotinamide adenine dinucleotide - reduced in the cytosol. aldehyde dehydrogenase (aminoacetaldehyde, nad[c]) (EC 1.2.1.3), encoded by ERR2221110.contigs.RAST.CDS.576.
- Acetate + ATP ⇌ Acetyl phosphate + ADP in the cytosol. acetate kinase (EC 2.7.2.1), encoded by ERR2221110.contigs.RAST.CDS.1160.
- D-Glyceraldehyde + proton + Nicotinamide adenine dinucleotide - reduced ⇌ Glycerol + Nicotinamide adenine dinucleotide in the cytosol. alcohol dehydrogenase (glycerol) (EC 1.1.1.1), encoded by ERR2221110.contigs.RAST.CDS.1740.
- butanol + Nicotinamide adenine dinucleotide ⇌ Butanal + proton + Nicotinamide adenine dinucleotide - reduced in the cytosol. alcohol dehydrogenase (butanol) (EC 1.1.1.-), encoded by unknown gene and ERR2221110.contigs.RAST.CDS.478.
- Water + (R)-S-lactoylglutathionate(1-) → Reduced glutathione + proton + D-lactate in the cytosol. Hydroxyacylglutathione Hydrolase (EC 3.1.2.6), encoded by ERR2221110.contigs.RAST.CDS.1088 or ERR2221110.contigs.RAST.CDS.578.
- L-malate + Nicotinamide adenine dinucleotide phosphate → Carbon dioxide + Nicotinamide adenine dinucleotide phosphate - reduced + Pyruvate in the cytosol. Malic Enzyme (NADP) (EC 1.1.1.40), encoded by ERR2221110.contigs.RAST.CDS.1405.
- Acetyl-CoA + Carbon dioxide + Reduced ferredoxin ⇌ Coenzyme A + Oxidized ferredoxin + proton + Pyruvate in the cytosol. Pyruvate-flavodoxin oxidoreductase (EC 1.2.7.-) (EC 1.2.7.1), encoded by ERR2221110.contigs.RAST.CDS.543.
- Dihydroxyacetone phosphate → methylglyoxal + hydrogenphosphate in the cytosol. Methylglyoxal Synthase (EC 4.2.3.3), encoded by ERR2221110.contigs.RAST.CDS.412.